5-aminoimidazole ribonucleotide biosynthesis II in an organism or community that the file does not name
Subsystem of Cecum.out.p_ctg.gfa.seq.fa.len.circular.fa.152 (ParkinsonLab/ChickenGIT_modeling), a genome-scale metabolic model of an organism or community that the file does not name. It holds 3 reactions and 3 genes.

reaction | equation | compartment | EC | gene rule | PMID
5-phosphoribosylamine:diphosphate phospho-alpha-D-ribosyltransferase (glutamate-amidating) | H2O + L-Glutamine + PRPP => H+ + PPi + L-Glutamate + 5-Phosphoribosylamine | cytosol | 2.4.2.14 | Cecum_out_p_ctg_gfa_seq_fa_len_circular__314381_315754 | -
5-Phospho-D-ribosylamine:glycine ligase (ADP-forming) | ATP + Glycine + 5-Phosphoribosylamine => H+ + ADP + Phosphate + GAR | cytosol | 6.3.4.13, 6.3.1.3 | Cecum_out_p_ctg_gfa_seq_fa_len_circular__319097_320371 | -
2-(Formamido)-N1-(5-phosphoribosyl)acetamidine cyclo-ligase (ADP-forming) | ATP + 5'-Phosphoribosylformylglycinamidine => H+ + ADP + Phosphate + AIR | cytosol | 6.3.3.1 | Cecum_out_p_ctg_gfa_seq_fa_len_circular__315787_316785 | -

Genes: Cecum_out_p_ctg_gfa_seq_fa_len_circular__314381_315754, Cecum_out_p_ctg_gfa_seq_fa_len_circular__319097_320371, Cecum_out_p_ctg_gfa_seq_fa_len_circular__315787_316785